# RNA polymerase - Sphingopyxis sp. BSN-002
KEGG pathway spbs03020
Organism: Sphingopyxis sp. BSN-002 (Prokaryotes > Bacteria > Alphaproteobacteria > Sphingopyxis)
Genes are placed on KEGG's reference pathway by orthology. The organism may not use every step.
Class: Genetic Information Processing > Transcription

Genes
- rpoB (L7H23_16780): (GenBank) DNA-directed RNA polymerase subunit beta [K03043; EC 2.7.7.6]
- rpoC (L7H23_16790): (GenBank) DNA-directed RNA polymerase subunit beta' [K03046; EC 2.7.7.6]
- L7H23_14390: DNA-directed RNA polymerase subunit alpha [K03040; EC 2.7.7.6]
- rpoZ (L7H23_18130): (GenBank) DNA-directed RNA polymerase subunit omega [K03060; EC 2.7.7.6]
